AGORA2 Salmonella enterica subsp enterica serovar Agona str 17 H 06: Cholesterol metabolism
Organism: Salmonella enterica subsp enterica serovar Agona str 17 H 06
5 reactions and 6 genes.

reaction | equation | compartment | EC | gene rule | PMID
DMATT: Dimethylallyltranstransferase | Dimethylallyl diphosphate + Isopentenyl diphosphate => Geranyl diphosphate + Diphosphate | cytosol | 2.5.1.1 | unknown gene and (SA17_RS18320 or WP_000348074.1) and unknown gene and (WP_001047354.1 or SA17_RS12490) | -
GRTT: Geranyltranstransferase | Geranyl diphosphate + Isopentenyl diphosphate => Farnesyl diphosphate + Diphosphate | cytosol | 2.5.1.10 | ((SA17_RS12490 or WP_001047354.1) and unknown genes and (SA17_RS18320 or WP_000348074.1)) or (WP_000348074.1 or SA17_RS18320) | -
FRTT: Farnesyltranstransferase | Farnesyl diphosphate + Isopentenyl diphosphate => 2-trans,6-trans,10-trans-geranylgeranyl diphosphate(3-) + Diphosphate | cytosol | 2.5.1.29 | WP_001047354.1 or SA17_RS12490 | -
FT: Farnesyltranstransferase (Trans, Trans, Cis-Geranylgeranyl Diphosphate-Generating) | Farnesyl diphosphate + Isopentenyl diphosphate => Diphosphate + trans,trans,cis-Geranylgeranyl diphosphate | cytosol | 2.5.1.- | SA17_RS26850 | -
SQLE: Squalene epoxidase (nad[c]) | H+ + NADH + O2 + squalene => (S)-2,3-epoxysqualene + H2O + NAD+ | cytosol | - | WP_000826828.1 | -